# De Novo Triacylglycerol Biosynthesis TG(22:0/8:0/i-13:0) (SMP0102590, PW103630)

Organism: Mus musculus
Category: Metabolic

## Description
A triglyceride (TG, triacylglycerol, TAG, or triacylglyceride) is an ester derived from glycerol and three fatty acids. Triglycerides are the main constituents of body fat in humans and other animals, as well as vegetable fat. They are also present in the blood to enable the bidirectional transference of adipose fat and blood glucose from the liver, and are a major component of human skin oils (Wikipedia). De novo biosynthesis of triglycerides is also known as the phosphatidic acid pathway, and it is mainly associated with the liver and adipose tissue. All membrane-localized enzymes are coloured dark green in the image. First, dihydroxyacetone phosphate (or glycerone phosphate) from glycolysis is used by the cytosolic enzyme glycerol-3-phosphate dehydrogenase [NAD(+)] to synthesize sn-glycerol 3-phosphate. Second, the mitochondrial outer membrane enzyme glycerol-3-phosphate acyltransferase esterifies an acyl-group to the sn-1 position of sn-glycerol 3-phosphate to form 1-acyl-sn-glycerol 3-phosphate (lysophosphatidic acid or LPA). The next three steps are localized to the endoplasmic reticulum membrane. The enzyme 1-acyl-sn-glycerol-3-phosphate acyltransferase converts LPA into phosphatidic acid (1,2-diacyl-sn-glycerol 3-phosphate) by esterifying an acyl-group to the sn-2 position of the glycerol backbone. Next, magnesium-dependent phosphatidate phosphatase catalyzes the conversion of phosphatidic acid into diacylglycerol. Last, the enzyme diacylglycerol O-acyltransferase synthesizes triacylglycerol from diacylglycerol and a fatty acyl-CoA.

## Reactions and transport
1. NADH + Dihydroxyacetone phosphate + Hydrogen Ion => NAD + Glycerol 3-phosphate; catalyst: Glycerol-3-phosphate dehydrogenase [NAD(+)], cytoplasmic (Gpd1)
2. Docosanoyl-CoA + Glycerol 3-phosphate => Coenzyme A + LPA(22:0/0:0); catalyst: Glycerol-3-phosphate acyltransferase 1, mitochondrial (Gpam)
3. Transport: LPA(22:0/0:0) [Mitochondrial Outer Membrane] => LPA(22:0/0:0) [Endoplasmic Reticulum Membrane]
4. Octanoyl-CoA + LPA(22:0/0:0) => Coenzyme A + PA(22:0/8:0); catalyst: 1-acyl-sn-glycerol-3-phosphate acyltransferase beta (Agpat2)
5. Water + PA(22:0/8:0) => DG(22:0/8:0/0:0) + Phosphate; catalyst: Phosphatidate phosphatase LPIN1 (Lpin1)
6. DG(22:0/8:0/0:0) + Isotridecanoyl-CoA => Coenzyme A + TG(22:0/8:0/i-13:0); catalyst: Diacylglycerol O-acyltransferase 1 (Dgat1)

## Linked pathways
Glycolysis via Dihydroxyacetone phosphate

## Proteins
Diacylglycerol O-acyltransferase 1 (Dgat1, Q9Z2A7); Glycerol-3-phosphate acyltransferase 1, mitochondrial (Gpam, Q61586); Phosphatidate phosphatase LPIN1 (Lpin1, Q91ZP3); 1-acyl-sn-glycerol-3-phosphate acyltransferase beta (Agpat2, Q8K3K7); Glycerol-3-phosphate dehydrogenase [NAD(+)], cytoplasmic (Gpd1, P13707)

## Metabolites
Coenzyme A; DG(22:0/8:0/0:0); Dihydroxyacetone phosphate; Docosanoyl-CoA; Glycerol 3-phosphate; Hydrogen Ion; Isotridecanoyl-CoA; LPA(22:0/0:0); NAD; NADH; Octanoyl-CoA; PA(22:0/8:0); Phosphate; TG(22:0/8:0/i-13:0); Water